One subsystem of GCF_964249425.1 (pascalaldo/bigg_models_data), a genome-scale metabolic model of an organism or community that the file does not name: 6 reactions and 4 genes.
The model file names no subsystems; reactions are grouped by the subsystem or pathway that their identifiers have in BiGG, VMH, KEGG or MetaCyc, so a group may be only a fragment of its pathway.

- 3-Hydroxypropanal + H+ + NADH ⇌ 1,3-Propanediol + NAD+ in the cytosol. 1,3-propanediol dehydrogenase (EC 1.1.1.202), encoded by CLOINNGCF_964249425_12110.
- Myo-Inositol + NAD+ → 2-Inosose + H+ + NADH in the cytosol. Inositol 2-dehydrogenase (EC 1.1.1.18), encoded by CLOINNGCF_964249425_20260.
- Acetoacetate + Succinyl-CoA ⇌ Acetoacetyl-CoA + Succinate in the cytosol. 3-oxoacid CoA-transferase (Succinyl-CoA: acetoacetate) (EC 2.8.3.5), no gene assigned.
- 2 H+ [periplasm] + Menaquinone 8 [cytosol] + Succinate [cytosol] → Fumarate [cytosol] + 2 H+ [cytosol] + Menaquinol 8 [cytosol]. Fumarate reductase / succinate dehydrogenase (irreversible) (periplasmic, membrane potential dissipating), encoded by CLOINNGCF_964249425_09970.
- ATP + Phosphate + Pyruvate → AMP + H+ + Phosphoenolpyruvate + Diphosphate in the cytosol. Pyruvate,phosphate dikinase. (EC 2.7.9.1), encoded by CLOINNGCF_964249425_13260.
- Vinylacetyl-CoA ⇌ Crotonoyl-CoA in the cytosol. Vinylacetyl-CoA Delta-isomerase (EC 5.3.3.3), no gene assigned.

Genes: CLOINNGCF_964249425_12110, CLOINNGCF_964249425_09970, CLOINNGCF_964249425_20260, CLOINNGCF_964249425_13260

Subsystem: Central Metabolism